G2R14 (sirno/niche_expansion_data): Aromatic Compounds Degradation, B Ketoadipate pathway
Organism: an organism or community that the file does not name
12 reactions and 9 genes.
The model file names no subsystems; reactions are grouped by the subsystem or pathway that their identifiers have in BiGG, VMH, KEGG or MetaCyc, so a group may be only a fragment of its pathway.

1. Benzoate 1,2-dioxygenase, EC 1.14.12.10
   H+ + NADH + O2 + Benzoate -> NAD+ + Cis-1,2-Dihydroxycyclohexa-3,5-diene-1-carboxylate  (cytosol)
   Genes: SEED_fig_6666666_304744_peg_713

2. 1,2-dihydrodihydroxybenzoate dehydrogenase, EC 1.3.1.25
   NAD+ + Cis-1,2-Dihydroxycyclohexa-3,5-diene-1-carboxylate -> CO2 + NADH + Catechol  (cytosol)

3. Catechol 1,2-dioxygenase;, EC 1.13.11.1
   O2 + Catechol -> 2 H+ + Cis,cis-Muconate  (cytosol)
   Genes: SEED_fig_6666666_304744_peg_4110

4. Muconate cycloisomerase, EC 5.5.1.1
   H+ + Cis,cis-Muconate <-> Mucolactone  (cytosol)
   Genes: SEED_fig_6666666_304744_peg_2154 or SEED_fig_6666666_304744_peg_2155

5. Mucolactone isomerase, EC 5.3.3.4
   Mucolactone <-> 5-Oxo-4,5-dihydrofuran-2-acetate  (cytosol)

6. 3-oxoadipate enol-lactone hydrolase, EC 3.1.1.24
   H2O + 5-Oxo-4,5-dihydrofuran-2-acetate -> H+ + 3-Oxoadipate  (cytosol)
   Genes: SEED_fig_6666666_304744_peg_97

7. 3-oxoadipate CoA-transferase, EC 2.8.3.6
   Succinyl-CoA + 3-Oxoadipate -> 3-Oxoadipyl-CoA + Succinate  (cytosol)

8. Dehydroshikimate dehydratase, EC 4.2.1.118
   3-Dehydroshikimate -> H2O + 3,4-Dihydroxybenzoate  (cytosol)

9. Protocatechuate 3 4 dioxygenase, EC 1.13.11.3
   O2 + 3,4-Dihydroxybenzoate -> 2 H+ + Cis,cis-Butadiene-1,2,4-tricarboxylate  (cytosol)

10. MUCCY kt, EC 5.5.1.2
   H+ + Cis,cis-Butadiene-1,2,4-tricarboxylate -> 4-Carboxymuconolactone  (cytosol)
   Genes: SEED_fig_6666666_304744_peg_99

11. 4CMLCL kt, EC 4.1.1.44
   H+ + 4-Carboxymuconolactone -> CO2 + 5-Oxo-4,5-dihydrofuran-2-acetate  (cytosol)
   Genes: SEED_fig_6666666_304744_peg_3737

12. Vanillateoxygen oxidoreductase  demethylating, EC 1.14.13.82
   H+ + NADH + O2 + Vanillate -> Formaldehyde + H2O + NAD+ + 3,4-Dihydroxybenzoate  (cytosol)
   Genes: SEED_fig_6666666_304744_peg_18 and SEED_fig_6666666_304744_peg_1887

Genes: SEED_fig_6666666_304744_peg_3737, SEED_fig_6666666_304744_peg_713, SEED_fig_6666666_304744_peg_4110, SEED_fig_6666666_304744_peg_2154, SEED_fig_6666666_304744_peg_2155, SEED_fig_6666666_304744_peg_99, SEED_fig_6666666_304744_peg_97, SEED_fig_6666666_304744_peg_18, SEED_fig_6666666_304744_peg_1887